A KEGG organism pathway
Organism: Curtobacterium pomorum (Prokaryotes > Bacteria > Actinomycetota > Curtobacterium)
Genes are placed on KEGG's reference pathway by orthology. The organism may not use every step.
Only part of this genome's gene assignments is listed here.

Reaction sequence 1 (genes listed for only part of it)
1. D-Fructose 6-phosphate => D-Glucosamine 6-phosphate. L-Glutamine + D-Fructose 6-phosphate <=> L-Glutamate + D-Glucosamine 6-phosphate (R00768, EC 2.6.1.16). Catalysed by glutamine---fructose-6-phosphate transaminase (isomerizing): glmS (ACGH48_11545), glmS (ACGH48_17420).
2. D-Glucosamine 6-phosphate => alpha-D-Glucosamine 1-phosphate. Reaction R02060.
3. alpha-D-Glucosamine 1-phosphate => N-Acetyl-alpha-D-glucosamine 1-phosphate. Acetyl-CoA + alpha-D-Glucosamine 1-phosphate <=> CoA + N-Acetyl-alpha-D-glucosamine 1-phosphate (R05332, EC 2.3.1.157). Catalysed by bifunctional UDP-N-acetylglucosamine pyrophosphorylase / glucosamine-1-phosphate N-acetyltransferase: glmU (ACGH48_04500).
4. N-Acetyl-alpha-D-glucosamine 1-phosphate => UDP-N-acetyl-alpha-D-glucosamine. UTP + N-Acetyl-alpha-D-glucosamine 1-phosphate <=> Diphosphate + UDP-N-acetyl-alpha-D-glucosamine (R00416, EC 2.7.7.23). Catalysed by bifunctional UDP-N-acetylglucosamine pyrophosphorylase / glucosamine-1-phosphate N-acetyltransferase: glmU.

Reaction sequence 2 (genes listed for only part of it)
1. alpha-D-Glucose => alpha-D-Glucose 6-phosphate. Polyphosphate + alpha-D-Glucose <=> Polyphosphate + alpha-D-Glucose 6-phosphate (R02189, EC 2.7.1.63). Catalysed by polyphosphate glucokinase: ppgK (ACGH48_09065).
2. alpha-D-Glucose 6-phosphate => D-Glucose 1-phosphate. D-Glucose 1-phosphate <=> alpha-D-Glucose 6-phosphate (R00959, EC 5.4.2.2). Catalysed by phosphoglucomutase: pgm (ACGH48_03430).
3. D-Glucose 1-phosphate => UDP-glucose. Reaction R00289.

Further reactions
dTDP-glucose => dTDP-4-oxo-6-deoxy-D-glucose. dTDP-glucose <=> dTDP-4-oxo-6-deoxy-D-glucose + H2O (R06513, EC 4.2.1.46). Catalysed by dTDP-glucose 4,6-dehydratase: rfbB (ACGH48_12560).
alpha-D-Galactose => alpha-D-Galactose 1-phosphate. ATP + alpha-D-Galactose <=> ADP + alpha-D-Galactose 1-phosphate (R01092, EC 2.7.1.6). Catalysed by galactokinase: galK (ACGH48_16875).
UDP-glucose <=> UDP-alpha-D-galactose (R00291, EC 5.1.3.2). Catalysed by UDP-glucose 4-epimerase: galE (ACGH48_12455).
D-Glucose 1-phosphate => ADP-glucose. ATP + D-Glucose 1-phosphate <=> Diphosphate + ADP-glucose (R00948, EC 2.7.7.27). Catalysed by glucose-1-phosphate adenylyltransferase: glgC (ACGH48_10455).

Name of this pathway: Biosynthesis of nucleotide sugars - Curtobacterium pomorum
KEGG pathway cpom01250
Class: Pathway map

Modules complete in this genome
UDP-Glc biosynthesis, Glc => UDP-Glc (M00549)
UDP-Gal biosynthesis, Gal => UDP-Gal (M00554)
UDP-GlcNAc biosynthesis, prokaryotes, Fru-6P => UDP-GlcNAc (M00909)
UDP-MurNAc biosynthesis, Fru-6P => UDP-MurNAc (M00995)
